One subsystem of Lactobacillus shenzhenensis LY-73 (Tjmoutinho/Lactobacillus), a genome-scale metabolic model of Schleiferilactobacillus shenzhenensis: 10 reactions and 9 genes.
The model file names no subsystems; reactions are grouped by the subsystem or pathway that their identifiers have in BiGG, VMH, KEGG or MetaCyc, so a group may be only a fragment of its pathway.

reaction | equation | compartment | EC | gene rule | PMID
N-Ribosylnicotinamide:orthophosphate ribosyltransferase | Phosphate + N-Ribosylnicotinamide ⇌ H+ + Nicotinamide + Ribose 1-phosphate | cytosol | 2.4.2.1 | 1231336_._3_._peg_._2820 | -
Nicotinamide amidohydrolase | H2O + Nicotinamide → NH3 + Niacin | cytosol | 3.5.1.19, 3.5.1.4 | 1231336_._3_._peg_._679 | -
Nicotinate D-ribonucleoside:orthophosphate ribosyltransferase | Phosphate + Nicotinate D-ribonucleoside ⇌ H+ + Niacin + Ribose 1-phosphate | cytosol | 2.4.2.1 | 1231336_._3_._peg_._2820 | -
Nicotinate D-ribonucleotide:diphosphate phosphoribosyltransferase | PPi + Nicotinate ribonucleotide ⇌ PRPP + Niacin | cytosol | 2.4.2.11 | 1231336_._3_._peg_._2431 or 1231336_._3_._peg_._678 | -
Nicotinate-nucleotide:pyrophosphate phosphoribosyltransferase (carboxylating) | H+ + PRPP + Quinolinate → CO2 + PPi + Nicotinate ribonucleotide | cytosol | 2.4.2.19 | 1231336_._3_._peg_._2381 | -
ATP:nicotinamide-nucleotide adenylyltransferase | ATP + Nicotinate ribonucleotide ⇌ PPi + Deamido-NAD | cytosol | 2.7.7.1, 2.7.7.18 | 1231336_._3_._peg_._1148 or 1231336_._3_._peg_._1148 | -
deamido-NAD+:ammonia ligase (AMP-forming) | ATP + NH3 + Deamido-NAD → NAD + PPi + AMP + 2 H+ | cytosol | 6.3.1.5, 6.3.5.1 | 1231336_._3_._peg_._2432 | -
ATP:N-ribosylnicotinamide 5'-phosphotransferase | ATP + N-Ribosylnicotinamide ⇌ ADP + H+ + Nicotinamide ribonucleotide | cytosol | 2.7.1.22 | 1231336_._3_._peg_._2152 | -
ATP:nicotinamide-nucleotide adenylyltransferase | ATP + Nicotinamide ribonucleotide ⇌ NAD + PPi | cytosol | 2.7.7.1, 2.7.7.18 | 1231336_._3_._peg_._1148 | -
ATP:NAD+ 2'-phosphotransferase | ATP + NAD ⇌ NADP + ADP + H+ | cytosol | 2.7.1.23 | 1231336_._3_._peg_._558 | -

Subsystem: Nicotinate and nicotinamide metabolism